One subsystem of AP022324 (sDiegoMart/coralme), a genome-scale metabolic model of an organism or community that the file does not name: 7 reactions and 11 genes.
The model file names no subsystems; reactions are grouped by the subsystem or pathway that their identifiers have in BiGG, VMH, KEGG or MetaCyc, so a group may be only a fragment of its pathway.

reaction | equation | compartment | EC | gene rule | PMID
Fumarase | H2O + Fumarate <=> L-Malate | cytosol | 4.2.1.2 | G_PA14_53220 or G_PA14_56300 or G_PA14_58030 | -
Malate dehydrogenase (ubiquinone 8 as acceptor) | L-Malate + Ubiquinone-8 => Oxaloacetate + Ubiquinol-8 | cytosol | 1.1.5.4 | G_PA14_19470 or G_PA14_61400 | -
Citrate synthase | H2O + Acetyl-CoA + Oxaloacetate => H+ + CoA + Citrate | cytosol | 2.3.3.1, 2.3.3.16, 2.3.3.3 | G_PA14_44070 | -
Aconitase (half-reaction A, Citrate hydro-lyase) | Citrate <=> H2O + Cis-Aconitate | cytosol | 4.2.1.3, 4.2.1.99 | G_PA14_41470 or G_PA14_44290 | -
Aconitase (half-reaction B, Isocitrate hydro-lyase) | H2O + Cis-Aconitate <=> Isocitrate | cytosol | 4.2.1.3, 4.2.1.99 | G_PA14_41470 or G_PA14_44290 | -
Isocitrate dehydrogenase (NADP) | NADP+ + Isocitrate <=> NADPH + 2-Oxoglutarate + CO2 | cytosol | 1.1.1.42 | G_PA14_30180 or G_PA14_30190 | -
Oxoglutarate dehydrogenase (dihydrolipoamide S-succinyltransferase) | CoA + S Succinyldihydrolipoamide => Succinyl-CoA + Dihydrolipoamide | cytosol | 2.3.1.61 | G_PA14_44000 | -

Genes: G_PA14_41470, G_PA14_44290, G_PA14_44070, G_PA14_53220, G_PA14_56300, G_PA14_58030, G_PA14_30180, G_PA14_30190, G_PA14_19470, G_PA14_61400, G_PA14_44000

Subsystem: Citric Acid Cycle